One subsystem of Brevundimonas-naejangsanensis (paromita98/RECONSTRUCTION-OF-GENOME-SCALE-METABOLIC-MODEL), a genome-scale metabolic model of Brevundimonas naejangsanensis: 3 reactions and 1 gene.

1. ATP:D-fructose 6-phosphotransferase, EC 2.7.1.4
   ATP + D-Fructose → H+ + ADP + D-fructose-6-phosphate  (cytosol)
   Genes: NZ_CP032707_1_392495_393379
   KEGG R00760; MetaNetX MNXR106668

2. ATP:D-fructose 6-phosphotransferase, EC 2.7.1.4
   ATP + D-Fructose → H+ + ADP + 6-O-phosphonato-beta-D-fructofuranose  (cytosol)
   Genes: NZ_CP032707_1_392495_393379

3. ATP:D-fructose 6-phosphotransferase, EC 2.7.1.4
   ATP + FRUCTOSE → H+ + ADP + 6-O-phosphonato-beta-D-fructofuranose  (cytosol)
   Genes: NZ_CP032707_1_392495_393379

Subsystem: sucrose degradation VII (sucrose 3-dehydrogenase)